sphingosine and sphingosine-1-phosphate metabolism in Serinicoccus marinus
Subsystem of Serinicoccus-marinus (paromita98/RECONSTRUCTION-OF-GENOME-SCALE-METABOLIC-MODEL), a genome-scale metabolic model of Serinicoccus marinus. It holds 63 reactions and 15 genes.

- H2O + NADP + 2,5-Dioxopentanoate <=> 2 H+ + 2-Oxoglutarate + NADPH in the cytosol. 2,5-dioxopentanoate:NADP+ 5-oxidoreductase (EC 1.2.1.26), encoded by NZ_CP043808_1_1073696_1075090 or NZ_CP043808_1_1169361_1170830 or NZ_CP043808_1_118565_117198 or NZ_CP043808_1_1233613_1234986 or NZ_CP043808_1_1243230_1244666. KEGG R00264; MetaNetX MNXR106443.
- H2O + NAD + Acetaldehyde => 2 H+ + NADH + Acetate in the cytosol. Acetaldehyde:NAD+ oxidoreductase (EC 1.2.1.5), encoded by NZ_CP043808_1_1169361_1170830 or NZ_CP043808_1_118565_117186 or NZ_CP043808_1_1243230_1244666. KEGG R00710; MetaNetX MNXR95749.
- 2 H+ + NADH + beta-Alanine <=> H2O + NAD + 3-Aminopropanal in the cytosol. 3-aminopropanal:NAD+ oxidoreductase (EC 1.2.1.5), encoded by NZ_CP043808_1_1169361_1170830 or NZ_CP043808_1_118565_117186 or NZ_CP043808_1_1243230_1244666. KEGG R00904; MetaNetX MNXR95748.
- ATP + CoA + Butyrate => PPi + H+ + AMP + Butyryl-CoA in the cytosol. Butanoate:CoA ligase (AMP-forming) (EC 6.2.1.3), encoded by NZ_CP043808_1_2898746_2900320. KEGG R01176; MetaNetX MNXR106852.
- H+ + NADPH + (2E)-Hexadecenoyl-CoA => NADP + Palmitoyl-CoA in the cytosol. hexadecanoyl-CoA:NADP+ trans-2-oxidoreductase (EC 1.3.1.38), no gene assigned. KEGG R01278; MetaNetX MNXR95375.
- ATP + CoA + Palmitate => PPi + H+ + AMP + Palmitoyl-CoA in the cytosol. Palmitate:CoA ligase (AMP-forming) (EC 6.2.1.3), encoded by NZ_CP043808_1_2898746_2900320. KEGG R01280; MetaNetX MNXR99153.
- H2O + NAD + D-Glyceraldehyde => 2 H+ + NADH + Glycerate in the cytosol. D-Glyceraldehyde:NAD+ oxidoreductase (EC 1.2.1.3, 1.1.1.70), encoded by NZ_CP043808_1_1169361_1170830 or NZ_CP043808_1_118565_117198 or NZ_CP043808_1_1243230_1244666. KEGG R01752; MetaNetX MNXR100310.
- H2O + NADP + 4-Aminobutanal => 2 H+ + NADPH + GABA in the cytosol. 4-Aminobutyraldehyde:NAD+ oxidoreductase (EC 1.2.1.3, 1.1.1.70), encoded by NZ_CP043808_1_1169361_1170830 or NZ_CP043808_1_118565_117198 or NZ_CP043808_1_1243230_1244666. KEGG R01986; MetaNetX MNXR94991.
- H+ + NADPH + 2-trans-Hexadecenal => NADP + Hexadecanal in the cytosol. hexadecanal:NADP+ delta2-oxidoreductase (EC 1.3.1.27), encoded by NZ_CP043808_1_2223292_2222105 or NZ_CP043808_1_292748_294253 or NZ_CP043808_1_3084766_3083783. KEGG R02463; MetaNetX MNXR107525.
- H2O + NAD + 4-Aminobutanal => 2 H+ + NADH + GABA in the cytosol. 4-aminobutanal:NAD+ 1-oxidoreductase (EC 1.2.1.3, 1.1.1.70), encoded by NZ_CP043808_1_1169361_1170830 or NZ_CP043808_1_118565_117198 or NZ_CP043808_1_1243230_1244666. KEGG R02549; MetaNetX MNXR95191.
- H2O + NAD + Indoleacetaldehyde <=> 2 H+ + NADH + Indoleacetate in the cytosol. Indole-3-acetaldehyde:NAD+ oxidoreductase (EC 1.2.1.3, 1.1.1.70), encoded by NZ_CP043808_1_1169361_1170830 or NZ_CP043808_1_118565_117198 or NZ_CP043808_1_1243230_1244666. KEGG R02678; MetaNetX MNXR95744.
- H2O + NAD + 2-Propyn-1-al <=> 2 H+ + NADH + Propynoate in the cytosol. 2-Propyn-1-al:NAD+ oxidoreductase (EC 1.2.1.3, 1.1.1.70), encoded by NZ_CP043808_1_1169361_1170830 or NZ_CP043808_1_118565_117198 or NZ_CP043808_1_1243230_1244666. KEGG R02940; MetaNetX MNXR107839.
- 2 H2O + NAD + Glucurone => 3 H+ + NADH + D-Glucarate in the cytosol. D-Glucuronolactone:NAD+ oxidoreductase (EC 1.2.1.3, 1.1.1.70), encoded by NZ_CP043808_1_1169361_1170830 or NZ_CP043808_1_118565_117198 or NZ_CP043808_1_1243230_1244666. KEGG R02957; MetaNetX MNXR95753.
- H2O + NAD + 4-Trimethylammoniobutanal <=> 2 H+ + NADH + gamma-butyrobetaine in the cytosol. 4-Trimethylammoniobutanal:NAD+ 1-oxidoreductase (EC 1.2.1.47), encoded by NZ_CP043808_1_1169352_1170788 or NZ_CP043808_1_118565_117186 or NZ_CP043808_1_1233613_1234986 or NZ_CP043808_1_1243239_1244684. KEGG R03283; MetaNetX MNXR108074.
- H2O + NAD + Protocatechuatealdehyde <=> 2 H+ + NADH + Homoprotocatechuate in the cytosol. 3,4-Dihydroxyphenylacetaldehyde:NAD+ oxidoreductase (EC 1.2.1.5), encoded by NZ_CP043808_1_1169361_1170830 or NZ_CP043808_1_118433_117195 or NZ_CP043808_1_1233808_1234938 or NZ_CP043808_1_1243218_1244645. KEGG R03300; MetaNetX MNXR94831.
- H+ + NADPH + (2E)-Octenoyl-CoA => NADP + Octanoyl-CoA in the cytosol. trans-Oct-2-enoyl-CoA reductase (EC 1.3.1.38), no gene assigned. KEGG R03776; MetaNetX MNXR95371.
- H+ + NADPH + (2E)-Dodecenoyl-CoA => NADP + Lauroyl-CoA in the cytosol. trans-Dodec-2-enoyl-CoA reductase (EC 1.3.1.38), no gene assigned. KEGG R03856; MetaNetX MNXR95373.
- H2O + NAD + 3-Oxo-2-methylpropanoate <=> 2 H+ + NADH + Methylmalonate in the cytosol. (S)-Methylmalonate semialdehyde:NAD+ oxidoreductase (EC 1.2.1.3, 1.1.1.70), encoded by NZ_CP043808_1_1169361_1170830 or NZ_CP043808_1_118565_117198 or NZ_CP043808_1_1243230_1244666.
- H+ + NADPH + (2E)-Tetradecenoyl-CoA => NADP + Myristoyl-CoA in the cytosol. trans-Tetradec-2-enoyl-CoA reductase (EC 1.3.1.38), no gene assigned. KEGG R03989; MetaNetX MNXR95374.
- H2O + NAD + Imidazole acetaldehyde <=> 2 H+ + NADH + 4-Imidazoleacetate in the cytosol. Imidazole acetaldehyde:NAD+ oxidoreductase (EC 1.2.1.3, 1.1.1.70), encoded by NZ_CP043808_1_1169361_1170830 or NZ_CP043808_1_118565_117198 or NZ_CP043808_1_1243230_1244666. KEGG R04065; MetaNetX MNXR95745.
- H2O + NAD + 3alpha,7alpha-Dihydroxy-5beta-cholestan-26-al <=> 2 H+ + NADH + 3alpha,7alpha-Dihydroxy-5beta-cholestanate in the cytosol. 3alpha,7alpha-Dihydroxy-5beta-cholestan-26-al:NAD+ oxidoreductase (EC 1.2.1.3, 1.1.1.70), encoded by NZ_CP043808_1_1169361_1170830 or NZ_CP043808_1_118565_117198 or NZ_CP043808_1_1243230_1244666. KEGG R04506; MetaNetX MNXR108934.
- H+ + NADPH + (2E)-Decenoyl-CoA => NADP + Decanoyl-CoA in the cytosol. trans-Dec-2-enoyl-CoA reductase (EC 1.3.1.38), no gene assigned. KEGG R04753; MetaNetX MNXR109094.
- H2O + NAD + 3,4-Dihydroxymandelaldehyde <=> 2 H+ + NADH + Dihydroxymandelic acid in the cytosol. 3,4-Dihydroxymandelaldehyde:NAD+ oxidoreductase (EC 1.2.1.5), encoded by NZ_CP043808_1_1169361_1170830 or NZ_CP043808_1_118565_117186 or NZ_CP043808_1_1243230_1244666. KEGG R04882; MetaNetX MNXR109188.
- H2O + NAD + 3-Methoxy-4-hydroxyphenylglycolaldehyde <=> 2 H+ + NADH + Vanillylmandelic acid in the cytosol. 3-Methoxy-4-hydroxyphenylglycolaldehyde:NAD+ oxidoreductase (EC 1.2.1.5), encoded by NZ_CP043808_1_1169361_1170830 or NZ_CP043808_1_118565_117186 or NZ_CP043808_1_1243230_1244666. KEGG R04891; MetaNetX MNXR109196.
- H2O + NAD + 5-Hydroxyindoleacetaldehyde <=> 2 H+ + NADH + 5-Hydroxyindoleacetate in the cytosol. 5-Hydroxyindoleacetaldehyde:NAD+ oxidoreductase (EC 1.2.1.3, 1.1.1.70), encoded by NZ_CP043808_1_1169361_1170830 or NZ_CP043808_1_118565_117198 or NZ_CP043808_1_1243230_1244666. KEGG R04903; MetaNetX MNXR109205.
- H2O + NAD + N4-Acetylaminobutanal <=> 2 H+ + NADH + 4-Acetamidobutanoate in the cytosol. N4-Acetylaminobutanal:NAD+ oxidoreductase (EC 1.2.1.3, 1.1.1.70), encoded by NZ_CP043808_1_1169361_1170830 or NZ_CP043808_1_118565_117198 or NZ_CP043808_1_1243230_1244666. KEGG R05050; MetaNetX MNXR101805.
- H2O + NAD + 2-Chloroethanal <=> 2 H+ + NADH + Chloroacetic acid in the cytosol. Chloroacetaldehyde:NAD+ oxidoreductase (EC 1.2.1.3, 1.1.1.70), encoded by NZ_CP043808_1_1169361_1170830 or NZ_CP043808_1_118565_117198 or NZ_CP043808_1_1243230_1244666. KEGG R05286; MetaNetX MNXR109457.
- H2O + NAD + Perillaldehyde <=> 2 H+ + NADH + Perillic acid in the cytosol. Aldehyde:NAD+ oxidoreductase (EC 1.2.1.3, 1.1.1.70), encoded by NZ_CP043808_1_1169361_1170830 or NZ_CP043808_1_118565_117198 or NZ_CP043808_1_1243230_1244666. KEGG R06366; MetaNetX MNXR110183.
- H+ + NADPH + (2E)-Hexenoyl-CoA => NADP + Hexanoyl-CoA in the cytosol. trans-Hex-2-enoyl-CoA reductase (EC 1.3.1.38), no gene assigned. KEGG R06985; MetaNetX MNXR110699.
- ATP + CoA + fa1 => PPi + AMP + fa1coa in the cytosol. FACOAL140(ISO) (EC 6.2.1.3), encoded by NZ_CP043808_1_2898746_2900320.
- ATP + CoA + fa4 => PPi + AMP + fa4coa in the cytosol. FACOAL150(anteiso) (EC 6.2.1.3), encoded by NZ_CP043808_1_2898746_2900320.
- ATP + CoA + fa3 => PPi + AMP + fa3coa in the cytosol. FACOAL150(ISO) (EC 6.2.1.3), encoded by NZ_CP043808_1_2898746_2900320.
- ATP + CoA + fa6 => PPi + AMP + fa6coa in the cytosol. FACOAL160(ISO) (EC 6.2.1.3), encoded by NZ_CP043808_1_2898746_2900320.
- ATP + CoA + fa12 => PPi + AMP + fa12coa in the cytosol. FACOAL170(anteiso) (EC 6.2.1.3), encoded by NZ_CP043808_1_2898746_2900320.
- ATP + CoA + fa11 => PPi + AMP + fa11coa in the cytosol. FACOAL170(ISO) (EC 6.2.1.3), encoded by NZ_CP043808_1_2898746_2900320.
- ATP + CoA + Myristic acid => PPi + H+ + AMP + Myristoyl-CoA in the cytosol. acyl-coenzyme A ligase (EC 6.2.1.3), encoded by NZ_CP043808_1_2898746_2900320.
- ATP [cytosol] + CoA [cytosol] + H+ [extracellular space] + Decanoate [extracellular space] => PPi [cytosol] + 2 H+ [cytosol] + AMP [cytosol] + Decanoyl-CoA [cytosol]. fatty-acid-CoA ligase (decanoate transport via vectoral Co-A coupling) (EC 6.2.1.3), encoded by NZ_CP043808_1_2898746_2900320.
- ATP [cytosol] + CoA [cytosol] + H+ [extracellular space] + ddca [extracellular space] => PPi [cytosol] + 2 H+ [cytosol] + AMP [cytosol] + Lauroyl-CoA [cytosol]. fatty-acid-CoA ligase (dodecanoate transport via vectoral Co-A coupling) (EC 6.2.1.3), encoded by NZ_CP043808_1_2898746_2900320.
- ATP [cytosol] + CoA [cytosol] + H+ [extracellular space] + Myristic acid [extracellular space] => PPi [cytosol] + 2 H+ [cytosol] + AMP [cytosol] + Myristoyl-CoA [cytosol]. fatty-acid-CoA ligase (tetradecanoate transport via vectoral Co-A coupling) (EC 6.2.1.3), encoded by NZ_CP043808_1_2898746_2900320.
- ATP [cytosol] + CoA [cytosol] + H+ [extracellular space] + tetradecenoate [extracellular space] => PPi [cytosol] + H+ [cytosol] + AMP [cytosol] + Tetradecenoyl-CoA [cytosol]. fatty-acid-CoA ligase (tetradecenoate transport via vectoral Co-A coupling) (EC 6.2.1.3), encoded by NZ_CP043808_1_2898746_2900320.
- ATP [cytosol] + CoA [cytosol] + H+ [extracellular space] + Palmitate [extracellular space] => PPi [cytosol] + 2 H+ [cytosol] + AMP [cytosol] + Palmitoyl-CoA [cytosol]. fatty-acid-CoA ligase (hexadecanoate transport via vectoral Co-A coupling) (EC 6.2.1.3), encoded by NZ_CP043808_1_2898746_2900320.
- ATP [cytosol] + CoA [cytosol] + H+ [extracellular space] + hexadecenoate [extracellular space] => PPi [cytosol] + H+ [cytosol] + AMP [cytosol] + Hexadecenoyl-CoA [cytosol]. fatty-acid-CoA ligase (hexadecenoate transport via vectoral Co-A coupling) (EC 6.2.1.3), encoded by NZ_CP043808_1_2898746_2900320.
- ATP [cytosol] + CoA [cytosol] + H+ [extracellular space] + ocdca [extracellular space] => PPi [cytosol] + 2 H+ [cytosol] + AMP [cytosol] + strcoa [cytosol]. fatty-acid-CoA ligase (octadecanoate transport via vectoral Co-A coupling) (EC 6.2.1.3), encoded by NZ_CP043808_1_2898746_2900320.
- ATP [cytosol] + CoA [cytosol] + H+ [extracellular space] + octadecenoate [extracellular space] => PPi [cytosol] + H+ [cytosol] + AMP [cytosol] + Octadecenoyl-CoA [cytosol]. fatty-acid-CoA ligase (octadecenoate transport via vectoral Co-A coupling) (EC 6.2.1.3), encoded by NZ_CP043808_1_2898746_2900320.
- ATP [cytosol] + CoA [cytosol] + H+ [extracellular space] + Hexanoate [extracellular space] => PPi [cytosol] + 2 H+ [cytosol] + AMP [cytosol] + Hexanoyl-CoA [cytosol]. fatty-acid-CoA ligase (hexanoate transport via vectoral Co-A coupling) (EC 6.2.1.3), encoded by NZ_CP043808_1_2898746_2900320.
- ATP [cytosol] + CoA [cytosol] + H+ [extracellular space] + octanoate [extracellular space] => PPi [cytosol] + 2 H+ [cytosol] + AMP [cytosol] + Octanoyl-CoA [cytosol]. fatty-acid-CoA ligase (octanoate transport via vectoral Co-A coupling) (EC 6.2.1.3), encoded by NZ_CP043808_1_2898746_2900320.
- ATP + CoA + octadecynoate => PPi + AMP + Octadecynoyl-CoA in the cytosol. fatty-acid--CoA ligase (octadecynoate) (EC 6.2.1.3), encoded by NZ_CP043808_1_2898746_2900320.
- ATP + CoA + ocdca => PPi + H+ + AMP + strcoa in the cytosol. acyl-coenzyme A ligase (EC 6.2.1.3), encoded by NZ_CP043808_1_2898746_2900320. MetaNetX MNXR99164.
- ATP + CoA + ddca => PPi + H+ + AMP + Lauroyl-CoA in the cytosol. acyl-coenzyme A ligase (EC 6.2.1.3), encoded by NZ_CP043808_1_2898746_2900320. MetaNetX MNXR120051.
- ATP + CoA + Decanoate => PPi + H+ + AMP + Decanoyl-CoA in the cytosol. fatty-acid--CoA ligase (decanoate), peroxisomal (EC 6.2.1.3), encoded by NZ_CP043808_1_2898746_2900320. MetaNetX MNXR118203.
- H2O + NAD + octanal <=> 2 H+ + NADH + octanoate in the cytosol. 1-octanal dehydrogenase (NAD+) (EC 1.2.1.3, 1.1.1.70), encoded by NZ_CP043808_1_1169361_1170830 or NZ_CP043808_1_118565_117198 or NZ_CP043808_1_1243230_1244666. MetaNetX MNXR95760.
- ATP + CoA + octanoate => PPi + H+ + AMP + Octanoyl-CoA in the cytosol. octanoyl-CoA ligase (EC 6.2.1.3), encoded by NZ_CP043808_1_2898746_2900320. MetaNetX MNXR99205.
- H2O + NAD + 1-Octanal <=> 2 H+ + NADH + octanoate in the cytosol. fatty aldehyde dehydrogenase (EC 1.2.1.3, 1.1.1.70), encoded by NZ_CP043808_1_1169361_1170830 or NZ_CP043808_1_118565_117198 or NZ_CP043808_1_1243230_1244666.
- ATP + CoA + Fatty acid (Iso-C16:1) <=> PPi + H+ + AMP + Iso-C16:1 CoA in the cytosol. fatty-acid--CoA ligase (Iso-C16:1) (EC 6.2.1.3), encoded by NZ_CP043808_1_2898746_2900320.
- ATP + CoA + Fatty acid (Anteiso-C17:1) <=> PPi + H+ + AMP + Anteiso-C17:1 CoA in the cytosol. fatty-acid--CoA ligase (anteiso-C17:1) (EC 6.2.1.3), encoded by NZ_CP043808_1_2898746_2900320.
- ATP + CoA + Fatty acid (Iso-C17:1) <=> PPi + H+ + AMP + Iso-C17:1 CoA in the cytosol. fatty-acid--CoA ligase (Iso-C17:1) (EC 6.2.1.3), encoded by NZ_CP043808_1_2898746_2900320.
- ATP + CoA + fa1 => PPi + AMP + Iso-C14:0 CoA in the cytosol. fatty-acid--CoA ligase (Iso-C14:0) (EC 6.2.1.3), encoded by NZ_CP043808_1_2898746_2900320.
- ATP + CoA + fa4 => PPi + AMP + Anteiso-C15:0 CoA in the cytosol. fatty-acid--CoA ligase (anteiso-C15:0) (EC 6.2.1.3), encoded by NZ_CP043808_1_2898746_2900320.
- ATP + CoA + fa3 => PPi + AMP + Iso-C15:0 CoA in the cytosol. fatty-acid--CoA ligase (Iso-C15:0) (EC 6.2.1.3), encoded by NZ_CP043808_1_2898746_2900320.
- ATP + CoA + fa6 => PPi + AMP + Iso-C16:0 CoA in the cytosol. fatty-acid--CoA ligase (Iso-C16:0) (EC 6.2.1.3), encoded by NZ_CP043808_1_2898746_2900320.
- ATP + CoA + fa11 => PPi + AMP + Iso-C17:0 CoA in the cytosol. fatty-acid--CoA ligase (Iso-C17:0) (EC 6.2.1.3), encoded by NZ_CP043808_1_2898746_2900320.
- ATP + CoA + Oleate => PPi + H+ + AMP + cis-octadec-9-enoyl-coa in the cytosol. acyl coa transferase (c18:1(c9)) (EC 6.2.1.3), encoded by NZ_CP043808_1_2898746_2900320. MetaNetX MNXR122919.
- H2O + NAD + 3-Butyn-1-al <=> 2 H+ + NADH + 3-Butynoate in the cytosol. 3-Butyn-1-al:NAD+ oxidoreductase (EC 1.2.1.3, 1.1.1.70), encoded by NZ_CP043808_1_1169361_1170830 or NZ_CP043808_1_118565_117198 or NZ_CP043808_1_1243230_1244666.